Starch and sucrose metabolism in Prevotella maculosa DSM 19339 JCM 15638
Subsystem of AGORA2 Prevotella maculosa DSM 19339 JCM 15638, a genome-scale metabolic model of Prevotella maculosa DSM 19339 JCM 15638, version 2.01. It holds 12 reactions and 16 genes.
Reactions are grouped by the subsystem they have in other AGORA2 strains.

1. Amylomaltase (maltotriose), EC 2.4.1.25
   Maltose + maltotriose => D-glucose + Maltotetraose  (cytoplasm)
   Genes: H164_RS0100150

2. beta-glucosidase (methyl-alpha-D-glucoside), EC 3.2.1.21
   H2O + alpha-Methyl-D-glucoside <=> D-glucose + methanol  (cytoplasm)
   Genes: H164_RS0109895 or H164_RS0108165 or H164_RS0108085 or H164_RS0106440 or H164_RS14590 or H164_RS0101000

3. beta-glucosidase, EC 3.2.1.21
   H2O + beta-Methylglucoside <=> D-glucose + methanol  (cytoplasm)
   Genes: H164_RS0101000 or H164_RS14590 or H164_RS0106440 or H164_RS0108085 or H164_RS0108165 or H164_RS0109895

4. Amylomaltase (maltotetraose), EC 2.4.1.25
   Maltose + Maltotetraose => D-glucose + maltopentaose  (cytoplasm)
   Genes: H164_RS0100150

5. Amylomaltase (maltopentaose), EC 2.4.1.25
   Maltose + maltopentaose => D-glucose + Maltohexaose  (cytoplasm)
   Genes: H164_RS0100150

6. Amylomaltase (maltohexaose), EC 2.4.1.25
   Maltose + Maltohexaose => D-glucose + maltoheptaose  (cytoplasm)
   Genes: H164_RS0100150

7. 1,4-beta-D-Glucan glucohydrolase, EC 3.2.1.21
   cellobiose + H2O => 2 D-glucose  (cytoplasm)
   Genes: H164_RS0108165 or H164_RS0108085 or H164_RS0109895 or H164_RS14590 or H164_RS0101000 or H164_RS0106440

8. beta-fructofuranosidase, EC 3.2.1.26
   H2O + Sucrose 6-phosphate => D-Fructose + D-Glucose 6-phosphate  (cytoplasm)
   Genes: H164_RS0106585

9. glycogen phosphorylase
   Glycogen + phosphate => D-Glucose 1-phosphate  (cytoplasm)
   Genes: H164_RS0103065

10. Glucose-1-phosphate cytidylyltransferase (EC 2.7.7.33)
   CTP + D-Glucose 1-phosphate + H+ <=> CDPglucose + Diphosphate  (cytoplasm)
   Genes: H164_RS0108970

11. Alpha-Glucosidase, EC 3.2.1.20
   H2O + Maltose => 2 D-glucose  (cytoplasm)
   Genes: H164_RS0103635 or H164_RS0105745 or H164_RS0109190 or H164_RS0112510 or H164_RS0111125

12. Alpha, Alpha-Trehalase, EC 3.2.1.28
   H2O + Trehalose => 2 D-glucose  (cytoplasm)
   Genes: H164_RS0113480

Genes: H164_RS0100150, H164_RS0108165, H164_RS0108085, H164_RS0109895, H164_RS14590, H164_RS0101000, H164_RS0106440, H164_RS0106585, H164_RS0108970, H164_RS0103065, H164_RS0103635, H164_RS0105745, H164_RS0109190, H164_RS0112510, H164_RS0111125, H164_RS0113480